910314.3 (emmamglass/ProbioticsAndWomensHealth): genome-scale metabolic model of Dialister micraerophilus UPII 345-E
File 910314.3.sbml in the GitHub repository emmamglass/ProbioticsAndWomensHealth.

The model has 680 reactions, 778 metabolites and 401 genes. Metabolites by compartment: cytosol 727, extracellular 51.
The model file names no subsystems; reactions are grouped by the subsystem or pathway that their identifiers have in BiGG, VMH, KEGG or MetaCyc, so a group may be only a fragment of its pathway.

Subsystems (reactions, genes):
- Reactions with no subsystem: 71, 48
- Purine metabolism: 59, 54
- Exchange and demand reactions: 52, 0
- Transport: 45, 0
- Pyrimidine metabolism: 36, 38
- Fatty acid biosynthesis: 32, 9
- Cysteine and methionine metabolism: 20, 25
- Lipopolysaccharide biosynthesis: 17, 18
- One carbon pool by folate: 16, 10
- Arginine and proline metabolism: 15, 16
- Folate biosynthesis: 14, 10
- Alanine, aspartate and glutamate metabolism: 13, 11
- Lysine biosynthesis: 12, 12
- Glycolysis / Gluconeogenesis: 12, 15
- Nicotinate and nicotinamide metabolism: 12, 15
- Terpenoid backbone biosynthesis: 11, 8
- Ubiquinone and other terpenoid-quinone biosynthesis: 10, 7
- Pentose phosphate pathway: 10, 13
- Amino sugar and nucleotide sugar metabolism: 10, 9
- Riboflavin metabolism: 9, 8
- Glycine, serine and threonine metabolism: 9, 13
- Pantothenate and CoA biosynthesis: 8, 6
- Thiamine metabolism: 8, 8
- Fatty Acid Degradation: 7, 5
- Phenylalanine, tyrosine and tryptophan biosynthesis: 7, 8
- Methane metabolism: 7, 6
- Glycerolipid metabolism: 7, 7
- Valine, leucine and isoleucine degradation: 7, 4
- Porphyrin and chlorophyll metabolism: 6, 8
- Selenocompound metabolism: 6, 13
- Glycerophospholipid metabolism: 6, 10
- Peptidoglycan biosynthesis: 6, 9
- Drug metabolism - other enzymes: 5, 4
- Phenylalanine metabolism: 5, 9
- Vitamin B6 metabolism: 5, 2
- Tryptophan metabolism: 4, 4
- Glutathione metabolism: 4, 4
- Chloroalkane and chloroalkene degradation: 4, 3
- Nitrogen metabolism: 4, 5
- Glyoxylate and dicarboxylate metabolism: 3, 3
- Carbon fixation in photosynthetic organisms: 3, 5
- Pyruvate metabolism: 3, 4
- Pentose and glucuronate interconversions: 3, 2
- Histidine metabolism: 3, 3
- fatty acid beta-oxidation II (peroxisome): 3, 2
- D-Glutamine and D-glutamate metabolism: 3, 3
- Drug metabolism - cytochrome P450: 3, 1
- Butanoate metabolism: 2, 2
- Citrate cycle (TCA cycle): 2, 4
- Fructose and mannose metabolism: 2, 4
- Propanoate metabolism: 2, 3
- Limonene and pinene degradation: 2, 2
- Galactose metabolism: 2, 2
- D-Alanine metabolism: 2, 3
- Aminoacyl-tRNA biosynthesis: 2, 4
- Tyrosine metabolism: 2, 2
- Butirosin and neomycin biosynthesis: 2, 2
- Valine, leucine and isoleucine biosynthesis: 2, 1
- beta-Alanine metabolism: 2, 2
- Aminobenzoate degradation: 2, 3
- Naphthalene degradation: 2, 1
- Sulfur metabolism: 2, 3
- Arachidonic acid metabolism: 2, 2
- Biotin metabolism: 2, 2
- pyoverdine I biosynthesis: 2, 0
- Biosynthesis of unsaturated fatty acids: 1, 2
- Fatty acid elongation: 1, 1
- Kdo transfer to lipid IVA III (Chlamydia): 1, 3
- Biosynthesis of ansamycins: 1, 2
- ribose phosphorylation: 1, 1
- Caprolactam degradation: 1, 1
- enterobacterial common antigen biosynthesis: 1, 1
- Ascorbate and aldarate metabolism: 1, 1
- Ether lipid metabolism: 1, 2
- superpathway of (Kdo)2-lipid A biosynthesis: 1, 1
- S-methyl-5'-thioadenosine degradation III: 1, 1
- Metabolism of xenobiotics by cytochrome P450: 1, 1
- Retinol metabolism: 1, 1
- Styrene degradation: 1, 2
- N-Glycan biosynthesis: 1, 1
- Phenylpropanoid biosynthesis: 1, 1
- Benzoate degradation: 1, 1
- Phosphonate and phosphinate metabolism: 1, 1
- superpathway of seleno-compound metabolism: 1, 1
- molybdenum cofactor biosynthesis: 1, 2
- nitrate reduction I (denitrification): 1, 0
- nitrate reduction V (assimilatory): 1, 0
- L-lysine biosynthesis I: 1, 0
- nitrogen fixation II (flavodoxin): 1, 0
- nitrite-dependent anaerobic methane oxidation: 1, 0
- formaldehyde assimilation I (serine pathway): 1, 0
- L-methionine biosynthesis IV (archaea): 1, 0
- iron reduction and absorption: 1, 0
- hydrogen production I: 1, 0

Biomass reaction Biomass Reaction: 0.4 Protein biosynthesis + 0.15 RNA transcription + 0.05 DNA replication + 0.05 Lipid + 0.2 Cofactor Pool + 20 H2O + 20 ATP => Biomass + 20 ADP + 20 Phosphate